C_difficile (behzadk/ParaGEM): Energy Metabolism
Organism: an organism or community that the file does not name
7 reactions and 8 genes.
The model file names no subsystems; reactions are grouped by the subsystem or pathway that their identifiers have in BiGG, VMH, KEGG or MetaCyc, so a group may be only a fragment of its pathway.

1. Quinon:iron(III) oxidoreductase (FERIRDe)
   2 Fe3+ [extracellular space] + Ubiquinol [cytosol] => 2 Fe2+ [extracellular space] + 2 H+ [extracellular space] + Ubiquinone [cytosol]

2. NADH dehydrogenase (NADHDH)
   3 H+ [cytosol] + NADH [cytosol] + Ubiquinone [cytosol] => NAD+ [cytosol] + 2 H+ [extracellular space] + Ubiquinol [cytosol]
   Genes: CAJ70309_1

3. Rubredoxin oxidoreductase (RDXR)
   NADH + 2 Rubredoxin oxidized => H+ + NAD+ + 2 Rubredoxin reduced  (cytosol)
   Genes: CAJ68339_1 and CAJ69427_1

4. Succinate dehydrogenase cytochrome b (SUCD3)
   FADH2 + Ubiquinone => FAD + Ubiquinol  (cytosol)
   Genes: CAJ69595_1

5. Ferredoxin NADH linked hydrogenase (HYDFDN)
   3 H+ + NADH + Ferredoxin (reduced form 4:2) => 2 H2 + NAD+ + Ferredoxin (oxidized form 4:2)  (cytosol)
   Genes: CAJ70308_1 and CAJ70309_1 and CAJ70310_1

6. Ferredoxin NADPH linked hydrogenase (HYDFDN2r)
   2 H2 + NADP+ + Ferredoxin (oxidized form 4:2) <=> 3 H+ + NADPH + Ferredoxin (reduced form 4:2)  (cytosol)
   Genes: CAJ70308_1 and CAJ70309_1 and CAJ70310_1

7. NAD:FAD oxidoreductase (NADFADOR)
   FADH2 + 2 NAD+ + Ferredoxin (reduced form 4:2) <=> FAD + 2 NADH + Ferredoxin (oxidized form 4:2)  (cytosol)
   Genes: CAJ67221_1 and CAJ67222_1

Genes: CAJ70308_1, CAJ70309_1, CAJ70310_1, CAJ67221_1, CAJ67222_1, CAJ68339_1, CAJ69427_1, CAJ69595_1